# Metabolic pathways - Profundibacter amoris (part 2 of 8)
KEGG pathway pamo01100
Organism: Profundibacter amoris (Prokaryotes > Bacteria > Alphaproteobacteria > Profundibacter)
Projected from a reference pathway through KEGG orthologs, so not all of it need apply to this organism.
Only part of this genome's gene assignments is listed here.

Heme biosynthesis, animals and fungi, glycine => heme (module M00868, complete in this genome):
Step 2: 5-Aminolevulinate <=> Porphobilinogen. 2 5-Aminolevulinate <=> Porphobilinogen + 2 H2O (R00036, EC 4.2.1.24). Catalysed by porphobilinogen synthase: BAR1_08110.
Step 3: Porphobilinogen <=> Hydroxymethylbilane. 4 Porphobilinogen + H2O <=> Hydroxymethylbilane + 4 Ammonia (R00084, EC 2.5.1.61). Catalysed by hydroxymethylbilane synthase: BAR1_14025.
Step 4: Hydroxymethylbilane <=> Uroporphyrinogen III. Hydroxymethylbilane <=> Uroporphyrinogen III + H2O (R03165, EC 4.2.1.75). Catalysed by uroporphyrinogen-III synthase: BAR1_17565.
Step 5: Uroporphyrinogen III <=> Coproporphyrinogen III. Uroporphyrinogen III <=> Coproporphyrinogen III + 4 CO2 (R03197, EC 4.1.1.37). Catalysed by uroporphyrinogen decarboxylase: BAR1_14030.
Step 6: Coproporphyrinogen III <=> Protoporphyrinogen IX. Coproporphyrinogen III + Oxygen <=> Protoporphyrinogen IX + 2 CO2 + 2 H2O (R03220, EC 1.3.3.3). Catalysed by coproporphyrinogen III oxidase: BAR1_14055.
Step 7: Protoporphyrinogen IX <=> Protoporphyrin. Protoporphyrinogen IX + 3 Oxygen <=> Protoporphyrin + 3 Hydrogen peroxide (R03222, EC 1.3.3.4). Catalysed by protoporphyrinogen/coproporphyrinogen III oxidase: hemG (BAR1_01620).
Step 8: Protoporphyrin <=> Heme. Reaction R00310.

UDP-MurNAc biosynthesis, Fru-6P => UDP-MurNAc (module M00995, complete in this genome):
Step 1: D-Fructose 6-phosphate <=> D-Glucosamine 6-phosphate. L-Glutamine + D-Fructose 6-phosphate <=> L-Glutamate + D-Glucosamine 6-phosphate (R00768, EC 2.6.1.16). Catalysed by glutamine---fructose-6-phosphate transaminase (isomerizing): glmS (BAR1_05745), BAR1_11720.
Step 2: D-Glucosamine 6-phosphate <=> alpha-D-Glucosamine 1-phosphate. alpha-D-Glucosamine 1-phosphate <=> D-Glucosamine 6-phosphate (R02060, EC 5.4.2.10). Catalysed by phosphoglucosamine mutase: BAR1_13555.
Step 3: alpha-D-Glucosamine 1-phosphate <=> N-Acetyl-alpha-D-glucosamine 1-phosphate. Acetyl-CoA + alpha-D-Glucosamine 1-phosphate <=> CoA + N-Acetyl-alpha-D-glucosamine 1-phosphate (R05332, EC 2.3.1.157). Catalysed by bifunctional UDP-N-acetylglucosamine pyrophosphorylase / glucosamine-1-phosphate N-acetyltransferase: glmU (BAR1_05750).
Step 4: N-Acetyl-alpha-D-glucosamine 1-phosphate <=> UDP-N-acetyl-alpha-D-glucosamine. UTP + N-Acetyl-alpha-D-glucosamine 1-phosphate <=> Diphosphate + UDP-N-acetyl-alpha-D-glucosamine (R00416, EC 2.7.7.23). Catalysed by bifunctional UDP-N-acetylglucosamine pyrophosphorylase / glucosamine-1-phosphate N-acetyltransferase: glmU.
Step 5: UDP-N-acetyl-alpha-D-glucosamine <=> UDP-N-acetyl-3-(1-carboxyvinyl)-D-glucosamine. Phosphoenolpyruvate + UDP-N-acetyl-alpha-D-glucosamine <=> UDP-N-acetyl-3-(1-carboxyvinyl)-D-glucosamine + Orthophosphate (R00660, EC 2.5.1.7). Catalysed by UDP-N-acetylglucosamine 1-carboxyvinyltransferase: murA (BAR1_04570).
Step 6: UDP-N-acetyl-3-(1-carboxyvinyl)-D-glucosamine <=> UDP-N-acetylmuramate. UDP-N-acetylmuramate + NAD+ <=> UDP-N-acetyl-3-(1-carboxyvinyl)-D-glucosamine + NADH + H+ (R03191, EC 1.3.1.98). Catalysed by UDP-N-acetylmuramate dehydrogenase: BAR1_05475. Alternatively: UDP-N-acetylmuramate + NADP+ <=> UDP-N-acetyl-3-(1-carboxyvinyl)-D-glucosamine + NADPH + H+ (R03192, EC 1.3.1.98). Catalysed by UDP-N-acetylmuramate dehydrogenase: BAR1_05475.

Tryptophan biosynthesis, chorismate => tryptophan (module M00023, complete in this genome):
Step 1: Chorismate <=> Anthranilate. Chorismate + Ammonia <=> Anthranilate + Pyruvate + H2O (R00985, EC 4.1.3.27). Catalysed by anthranilate synthase component I: BAR1_09855; anthranilate synthase component II: BAR1_09870. Alternatively: Chorismate + L-Glutamine <=> Anthranilate + Pyruvate + L-Glutamate (R00986, EC 4.1.3.27). Catalysed by anthranilate synthase component I: BAR1_09855; anthranilate synthase component II: BAR1_09870.
Step 2: Anthranilate <=> N-(5-Phospho-D-ribosyl)anthranilate. N-(5-Phospho-D-ribosyl)anthranilate + Diphosphate <=> Anthranilate + 5-Phospho-alpha-D-ribose 1-diphosphate (R01073, EC 2.4.2.18). Catalysed by anthranilate phosphoribosyltransferase: trpD (BAR1_09875).
Step 3: N-(5-Phospho-D-ribosyl)anthranilate <=> 1-(2-Carboxyphenylamino)-1-deoxy-D-ribulose 5-phosphate (R03509, EC 5.3.1.24). Catalysed by phosphoribosylanthranilate isomerase: BAR1_03405.
Step 4: 1-(2-Carboxyphenylamino)-1-deoxy-D-ribulose 5-phosphate <=> Indoleglycerol phosphate. 1-(2-Carboxyphenylamino)-1-deoxy-D-ribulose 5-phosphate <=> Indoleglycerol phosphate + CO2 + H2O (R03508, EC 4.1.1.48). Catalysed by indole-3-glycerol phosphate synthase: trpC (BAR1_09900).
Step 5: Indoleglycerol phosphate <=> L-Tryptophan. L-Serine + Indoleglycerol phosphate <=> L-Tryptophan + D-Glyceraldehyde 3-phosphate + H2O (R02722, EC 4.2.1.20). Catalysed by tryptophan synthase alpha chain: BAR1_03615; tryptophan synthase beta chain: trpB (BAR1_03410); tryptophan synthase beta chain: trpB (BAR1_08630).

Ornithine biosynthesis, glutamate => ornithine (module M00028, complete in this genome):
Step 1: L-Glutamate <=> N-Acetyl-L-glutamate. Acetyl-CoA + L-Glutamate <=> CoA + N-Acetyl-L-glutamate (R00259, EC 2.3.1.1). Catalysed by glutamate N-acetyltransferase / amino-acid N-acetyltransferase: argJ (BAR1_17110).
Step 2: N-Acetyl-L-glutamate <=> N-Acetyl-L-glutamate 5-phosphate. ATP + N-Acetyl-L-glutamate <=> ADP + N-Acetyl-L-glutamate 5-phosphate (R02649, EC 2.7.2.8). Catalysed by acetylglutamate kinase: argB (BAR1_00810).
Step 3: N-Acetyl-L-glutamate 5-phosphate <=> N-Acetyl-L-glutamate 5-semialdehyde. N-Acetyl-L-glutamate 5-semialdehyde + Orthophosphate + NADP+ <=> N-Acetyl-L-glutamate 5-phosphate + NADPH + H+ (R03443, EC 1.2.1.38). Catalysed by N-acetyl-gamma-glutamyl-phosphate reductase: BAR1_09980.
Step 4: N-Acetyl-L-glutamate 5-semialdehyde <=> N-Acetylornithine. N-Acetylornithine + 2-Oxoglutarate <=> N-Acetyl-L-glutamate 5-semialdehyde + L-Glutamate (R02283, EC 2.6.1.11). Catalysed by acetylornithine/N-succinyldiaminopimelate aminotransferase: BAR1_03010.
Step 5: N-Acetylornithine <=> L-Ornithine. N-Acetylornithine + H2O <=> Acetate + L-Ornithine (R00669, EC 3.5.1.16). Catalysed by acetylornithine deacetylase: argE (BAR1_05710). Alternatively: N-Acetylornithine + L-Glutamate <=> L-Ornithine + N-Acetyl-L-glutamate (R02282, EC 2.3.1.35). Catalysed by glutamate N-acetyltransferase / amino-acid N-acetyltransferase: argJ.

Pyrimidine degradation, uracil => beta-alanine, thymine => 3-aminoisobutanoate (module M00046, complete in this genome):
Step 1: Uracil <=> 5,6-Dihydrouracil. 5,6-Dihydrouracil + NAD+ <=> Uracil + NADH + H+ (R00977, EC 1.3.1.1). Catalysed by dihydropyrimidine dehydrogenase (NAD+) subunit PreT: BAR1_04240; dihydropyrimidine dehydrogenase (NAD+) subunit PreA: preA (BAR1_04245).
Step 2: 5,6-Dihydrouracil <=> 3-Ureidopropionate. 5,6-Dihydrouracil + H2O <=> 3-Ureidopropionate (R02269, EC 3.5.2.2). Catalysed by dihydropyrimidinase: hydA (BAR1_04275).
Step 3: 3-Ureidopropionate <=> beta-Alanine. 3-Ureidopropionate + H2O <=> beta-Alanine + CO2 + Ammonia (R00905, EC 3.5.1.6). Catalysed by beta-ureidopropionase / N-carbamoyl-L-amino-acid hydrolase: BAR1_04265.
Step 4: New starting compound: Thymine <=> (R)-5,6-Dihydrothymine. (R)-5,6-Dihydrothymine + NAD+ <=> Thymine + NADH + H+ (R11026, EC 1.3.1.1). Catalysed by dihydropyrimidine dehydrogenase (NAD+) subunit PreT: BAR1_04240; dihydropyrimidine dehydrogenase (NAD+) subunit PreA: preA.
Step 5: (R)-5,6-Dihydrothymine <=> (R)-3-Ureidoisobutyrate. (R)-5,6-Dihydrothymine + H2O <=> (R)-3-Ureidoisobutyrate (R03055, EC 3.5.2.2). Catalysed by dihydropyrimidinase: hydA.
Step 6: (R)-3-Ureidoisobutyrate <=> (R)-3-Amino-2-methylpropanoate. (R)-3-Ureidoisobutyrate + H2O <=> (R)-3-Amino-2-methylpropanoate + CO2 + Ammonia (R04666, EC 3.5.1.6). Catalysed by beta-ureidopropionase / N-carbamoyl-L-amino-acid hydrolase: BAR1_04265.

Adenine ribonucleotide degradation, AMP => Urate (module M00958, complete in this genome):
Step 1: AMP <=> IMP. Reaction R00181.
Step 2: IMP <=> Inosine. IMP + H2O <=> Inosine + Orthophosphate (R01126, EC 3.1.3.5). Catalysed by 5'/3'-nucleotidase: surE (BAR1_05830).
Step 3: From the substrate of step 1: AMP <=> Adenosine. AMP + H2O <=> Adenosine + Orthophosphate (R00183, EC 3.1.3.5). Catalysed by 5'/3'-nucleotidase: surE.
Step 4: Adenosine <=> Inosine. Adenosine + H2O <=> Inosine + Ammonia (R01560, EC 3.5.4.4). Catalysed by adenosine deaminase: BAR1_12755; purine-nucleoside/S-methyl-5'-thioadenosine phosphorylase / adenosine deaminase: pgeF (BAR1_13455).
Step 5: Inosine <=> Hypoxanthine. Inosine + Orthophosphate <=> Hypoxanthine + alpha-D-Ribose 1-phosphate (R01863, EC 2.4.2.1). Catalysed by purine-nucleoside phosphorylase: deoD (BAR1_14325); purine-nucleoside/S-methyl-5'-thioadenosine phosphorylase / adenosine deaminase: pgeF.
Step 6: Hypoxanthine <=> Xanthine. Hypoxanthine + NAD+ + H2O <=> Xanthine + NADH + H+ (R01768, EC 1.17.1.4). Catalysed by xanthine dehydrogenase small subunit: xdhA (BAR1_12965); xanthine dehydrogenase large subunit: xdhB (BAR1_12970).
Step 7: Xanthine <=> Urate. Xanthine + NAD+ + H2O <=> Urate + NADH + H+ (R02103, EC 1.17.1.4). Catalysed by xanthine dehydrogenase small subunit: xdhA; xanthine dehydrogenase large subunit: xdhB.

Guanine ribonucleotide biosynthesis, IMP => GDP,GTP (module M00050, complete in this genome):
Step 1: IMP <=> Xanthosine 5'-phosphate. IMP + NAD+ + H2O <=> Xanthosine 5'-phosphate + NADH + H+ (R01130, EC 1.1.1.205). Catalysed by IMP dehydrogenase: BAR1_06580.
Step 2: Xanthosine 5'-phosphate <=> GMP. ATP + Xanthosine 5'-phosphate + Ammonia <=> AMP + Diphosphate + GMP (R01230, EC 6.3.5.2). Catalysed by GMP synthase (glutamine-hydrolysing): BAR1_05720. Alternatively: ATP + Xanthosine 5'-phosphate + L-Glutamine + H2O <=> AMP + Diphosphate + GMP + L-Glutamate (R01231, EC 6.3.5.2). Catalysed by GMP synthase (glutamine-hydrolysing): BAR1_05720.
Step 3: GMP <=> GDP. ATP + GMP <=> ADP + GDP (R00332, EC 2.7.4.8). Catalysed by guanylate kinase: BAR1_07835.
Step 4: GDP <=> GTP. ATP + GDP <=> ADP + GTP (R00330, EC 2.7.4.6). Catalysed by nucleoside-diphosphate kinase: BAR1_09345.

Pyrimidine ribonucleotide biosynthesis, UMP => UDP/UTP,CDP/CTP (module M00052, complete in this genome):
Step 1: UMP <=> UDP. ATP + UMP <=> ADP + UDP (R00158, EC 2.7.4.22). Catalysed by uridylate kinase: BAR1_08835.
Step 2: UDP <=> UTP. ATP + UDP <=> ADP + UTP (R00156, EC 2.7.4.6). Catalysed by nucleoside-diphosphate kinase: BAR1_09345.
Step 3: UTP <=> CTP. ATP + UTP + Ammonia <=> ADP + Orthophosphate + CTP (R00571, EC 6.3.4.2). Catalysed by CTP synthase: BAR1_03830. Alternatively: ATP + UTP + L-Glutamine + H2O <=> ADP + Orthophosphate + CTP + L-Glutamate (R00573, EC 6.3.4.2). Catalysed by CTP synthase: BAR1_03830.
Step 4: CTP <=> CDP. ATP + CDP <=> ADP + CTP (R00570, EC 2.7.4.6). Catalysed by nucleoside-diphosphate kinase: BAR1_09345.

Pentose phosphate pathway, oxidative phase, glucose-6P => ribulose-5P (module M00006, complete in this genome):
Step 1: beta-D-Glucose 6-phosphate <=> D-Glucono-1,5-lactone 6-phosphate. beta-D-Glucose 6-phosphate + NADP+ <=> D-Glucono-1,5-lactone 6-phosphate + NADPH + H+ (R02736, EC 1.1.1.363, 1.1.1.49). Catalysed by glucose-6-phosphate 1-dehydrogenase: zwf (BAR1_07400). Alternatively: beta-D-Glucose 6-phosphate + NAD+ <=> D-Glucono-1,5-lactone 6-phosphate + NADH + H+ (R10907, EC 1.1.1.363). Catalysed by glucose-6-phosphate 1-dehydrogenase: zwf.
Step 2: D-Glucono-1,5-lactone 6-phosphate <=> 6-Phospho-D-gluconate. D-Glucono-1,5-lactone 6-phosphate + H2O <=> 6-Phospho-D-gluconate (R02035, EC 3.1.1.31). Catalysed by 6-phosphogluconolactonase: pgl (BAR1_07405).
Step 3: 6-Phospho-D-gluconate <=> D-Ribulose 5-phosphate. 6-Phospho-D-gluconate + NADP+ <=> D-Ribulose 5-phosphate + CO2 + NADPH + H+ (R01528, EC 1.1.1.44). Catalysed by 6-phosphogluconate dehydrogenase: BAR1_03955. Alternatively: 6-Phospho-D-gluconate + NAD+ <=> D-Ribulose 5-phosphate + CO2 + NADH + H+ (R10221, EC 1.1.1.343). Catalysed by 6-phosphogluconate dehydrogenase: BAR1_03955.

Coenzyme A biosynthesis, pantothenate => CoA (module M00120, complete in this genome):
Step 1: Pantothenate <=> D-4'-Phosphopantothenate. ATP + Pantothenate <=> ADP + D-4'-Phosphopantothenate (R03018, EC 2.7.1.33). Catalysed by type III pantothenate kinase: BAR1_05230.
Step 2: D-4'-Phosphopantothenate <=> (R)-4'-Phosphopantothenoyl-L-cysteine. CTP + D-4'-Phosphopantothenate + L-Cysteine <=> CMP + Diphosphate + (R)-4'-Phosphopantothenoyl-L-cysteine (R04231, EC 6.3.2.5). Catalysed by phosphopantothenoylcysteine decarboxylase / phosphopantothenate---cysteine ligase: coaBC (BAR1_14940).
Step 3: (R)-4'-Phosphopantothenoyl-L-cysteine <=> Pantetheine 4'-phosphate. (R)-4'-Phosphopantothenoyl-L-cysteine <=> Pantetheine 4'-phosphate + CO2 (R03269, EC 4.1.1.36). Catalysed by phosphopantothenoylcysteine decarboxylase / phosphopantothenate---cysteine ligase: coaBC.
Step 4: Pantetheine 4'-phosphate <=> Dephospho-CoA. ATP + Pantetheine 4'-phosphate <=> Diphosphate + Dephospho-CoA (R03035, EC 2.7.7.3). Catalysed by pantetheine-phosphate adenylyltransferase: BAR1_10075.
Step 5: Dephospho-CoA <=> CoA. ATP + Dephospho-CoA <=> ADP + CoA (R00130, EC 2.7.1.24). Catalysed by dephospho-CoA kinase: BAR1_17395.

Denitrification, nitrate => nitrogen (module M00529, complete in this genome):
Step 1: Nitrate <=> Nitrite. Nitrite + Acceptor + H2O <=> Nitrate + Reduced acceptor (R00798, EC 1.7.99.-). Catalysed by nitrate reductase / nitrite oxidoreductase, alpha subunit: BAR1_02865; nitrate reductase / nitrite oxidoreductase, beta subunit: narH (BAR1_02870); nitrate reductase gamma subunit: narI (BAR1_02880).
Step 2: Nitrite <=> Nitric oxide. Nitric oxide + H2O + Ferricytochrome c <=> Nitrite + Ferrocytochrome c + H+ (R00783, EC 1.7.2.1). Catalysed by nitrite reductase (NO-forming) / hydroxylamine reductase: BAR1_16565. Alternatively: Nitric oxide + H2O + Oxidized azurin <=> Nitrite + Reduced azurin + H+ (R00785, EC 1.7.2.1). Catalysed by nitrite reductase (NO-forming) / hydroxylamine reductase: BAR1_16565.
Step 3: Nitric oxide <=> Nitrous oxide. 2 Nitric oxide + 2 Ferrocytochrome c + 2 H+ <=> Nitrous oxide + 2 Ferricytochrome c + H2O (R00294, EC 1.7.2.5). Catalysed by nitric oxide reductase subunit C: BAR1_16570; nitric oxide reductase subunit B: BAR1_16575.
Step 4: Nitrous oxide <=> Nitrogen. Nitrogen + 2 Ferricytochrome c + H2O <=> Nitrous oxide + 2 Ferrocytochrome c + 2 H+ (R02804, EC 1.7.2.4). Catalysed by nitrous-oxide reductase: nosZ (BAR1_08540).

Molybdenum cofactor biosynthesis, GTP => molybdenum cofactor (module M00880, complete in this genome):
Step 1: GTP <=> (8S)-3',8-Cyclo-7,8-dihydroguanosine 5'-triphosphate. GTP + S-Adenosyl-L-methionine + Reduced acceptor <=> (8S)-3',8-Cyclo-7,8-dihydroguanosine 5'-triphosphate + 5'-Deoxyadenosine + L-Methionine + Acceptor (R09394, EC 4.1.99.22). Catalysed by GTP 3',8-cyclase: moaA (BAR1_05725).
Step 2: (8S)-3',8-Cyclo-7,8-dihydroguanosine 5'-triphosphate <=> Precursor Z. (8S)-3',8-Cyclo-7,8-dihydroguanosine 5'-triphosphate + H2O <=> Precursor Z + Diphosphate (R11372, EC 4.6.1.17). Catalysed by cyclic pyranopterin monophosphate synthase: moaC (BAR1_09905).
Step 3: Precursor Z <=> Molybdopterin. Precursor Z + 2 Thiocarboxy-[sulfur-carrier protein] <=> Molybdopterin + 2 Sulfur-carrier protein (R09395, EC 2.8.1.12). Catalysed by molybdopterin synthase catalytic subunit: BAR1_15335.
Step 4: Molybdopterin <=> Adenylated molybdopterin. ATP + Molybdopterin <=> Diphosphate + Adenylated molybdopterin (R09726, EC 2.7.7.75). Catalysed by molybdopterin adenylyltransferase: moaB (BAR1_15255).
Step 5: Adenylated molybdopterin <=> Molybdoenzyme molybdenum cofactor. Adenylated molybdopterin + Molybdate <=> Molybdoenzyme molybdenum cofactor + AMP + H2O (R09735, EC 2.10.1.1). Catalysed by molybdopterin molybdotransferase: BAR1_01640, BAR1_09915, moeA (BAR1_15175).

Adenine ribonucleotide biosynthesis, IMP => ADP,ATP (module M00049, complete in this genome):
Step 1: IMP <=> N6-(1,2-Dicarboxyethyl)-AMP. GTP + IMP + L-Aspartate <=> GDP + Orthophosphate + N6-(1,2-Dicarboxyethyl)-AMP (R01135, EC 6.3.4.4). Catalysed by adenylosuccinate synthase: BAR1_03845.
Step 2: N6-(1,2-Dicarboxyethyl)-AMP <=> AMP. N6-(1,2-Dicarboxyethyl)-AMP <=> Fumarate + AMP (R01083, EC 4.3.2.2). Catalysed by adenylosuccinate lyase: BAR1_06190.
Step 3: AMP <=> ADP. ATP + AMP <=> 2 ADP (R00127, EC 2.7.4.3). Catalysed by adenylate kinase: BAR1_00675.
Step 4: ADP <=> ATP. ATP + NDP <=> ADP + Nucleoside triphosphate (R00331, EC 2.7.4.6). Catalysed by nucleoside-diphosphate kinase: BAR1_09345.

C1-unit interconversion, prokaryotes (module M00140, complete in this genome):
Step 1: Tetrahydrofolate <=> 5,10-Methylenetetrahydrofolate. 5,10-Methylenetetrahydrofolate + Glycine + H2O <=> Tetrahydrofolate + L-Serine (R00945, EC 2.1.2.1). Catalysed by glycine hydroxymethyltransferase: BAR1_12800, BAR1_14335.
Step 2: 5,10-Methylenetetrahydrofolate <=> 5,10-Methenyltetrahydrofolate. 5,10-Methylenetetrahydrofolate + NADP+ <=> 5,10-Methenyltetrahydrofolate + NADPH (R01220, EC 1.5.1.5). Catalysed by methylenetetrahydrofolate dehydrogenase (NADP+) / methenyltetrahydrofolate cyclohydrolase: folD (BAR1_11465).
Step 3: 5,10-Methenyltetrahydrofolate <=> 10-Formyltetrahydrofolate. 5,10-Methenyltetrahydrofolate + H2O <=> 10-Formyltetrahydrofolate + H+ (R01655, EC 3.5.4.9). Catalysed by methylenetetrahydrofolate dehydrogenase (NADP+) / methenyltetrahydrofolate cyclohydrolase: folD.
Step 4: 10-Formyltetrahydrofolate <=> Tetrahydrofolate. Tetrahydrofolate + Formate + ATP <=> ADP + Orthophosphate + 10-Formyltetrahydrofolate (R00943, EC 6.3.4.3). Catalysed by formate--tetrahydrofolate ligase: BAR1_11470.

Pentose phosphate pathway, non-oxidative phase, fructose-6P => ribose-5P (module M00007, complete in this genome):
Step 1: D-Fructose 6-phosphate + D-Glyceraldehyde 3-phosphate <=> D-Erythrose 4-phosphate + D-Xylulose 5-phosphate (R01067, EC 2.2.1.1). Catalysed by transketolase: tkt (BAR1_04155), tkt (BAR1_10060).
Step 2: D-Erythrose 4-phosphate + D-Fructose 6-phosphate <=> Sedoheptulose 7-phosphate + D-Glyceraldehyde 3-phosphate. Sedoheptulose 7-phosphate + D-Glyceraldehyde 3-phosphate <=> D-Erythrose 4-phosphate + D-Fructose 6-phosphate (R08575, EC 2.2.1.2). Catalysed by transaldolase: fsa (BAR1_11590).
Step 3: Sedoheptulose 7-phosphate + D-Glyceraldehyde 3-phosphate <=> D-Ribose 5-phosphate + D-Xylulose 5-phosphate (R01641, EC 2.2.1.1). Catalysed by transketolase: tkt.
Step 4: D-Xylulose 5-phosphate <=> D-Ribulose 5-phosphate. Reaction R01529.
Step 5: D-Ribulose 5-phosphate <=> D-Ribose 5-phosphate. D-Ribose 5-phosphate <=> D-Ribulose 5-phosphate (R01056, EC 5.3.1.6). Catalysed by ribose 5-phosphate isomerase A: rpiA (BAR1_03905).

Glycine cleavage system (module M00621, complete in this genome):
Step 1: Glycine + Lipoylprotein <=> [Protein]-S8-aminomethyldihydrolipoyllysine + CO2 (R03425, EC 1.4.4.2). Catalysed by glycine cleavage system P protein (glycine dehydrogenase): gcvP (BAR1_13490).
Step 2: [Protein]-S8-aminomethyldihydrolipoyllysine + Tetrahydrofolate <=> Dihydrolipoylprotein + 5,10-Methylenetetrahydrofolate + Ammonia (R04125, EC 2.1.2.10). Catalysed by glycine cleavage system T protein (aminomethyltransferase): gcvT (BAR1_13500).
Step 3: Dihydrolipoylprotein <=> Lipoylprotein. Dihydrolipoylprotein + NAD+ <=> Lipoylprotein + NADH + H+ (R03815, EC 1.8.1.4). Catalysed by dihydrolipoyl dehydrogenase: lpdA.
Step 4: From the substrate of step 2: Glycine + Tetrahydrofolate <=> Ammonia + 5,10-Methylenetetrahydrofolate. Glycine + Tetrahydrofolate + NAD+ <=> 5,10-Methylenetetrahydrofolate + Ammonia + CO2 + NADH + H+ (R01221, EC 1.4.1.27). Catalysed by glycine cleavage system P protein (glycine dehydrogenase): gcvP; dihydrolipoyl dehydrogenase: lpdA; glycine cleavage system T protein (aminomethyltransferase): gcvT; glycine cleavage system H protein: gcvH (BAR1_13495).

Leucine biosynthesis, 2-oxoisovalerate => 2-oxoisocaproate (module M00432, complete in this genome):
Step 1: 3-Methyl-2-oxobutanoic acid + Acetyl-CoA <=> alpha-Isopropylmalate. alpha-Isopropylmalate + CoA <=> Acetyl-CoA + 3-Methyl-2-oxobutanoic acid + H2O (R01213, EC 2.3.3.13). Catalysed by 2-isopropylmalate synthase: BAR1_02520, BAR1_07315.
Step 2: alpha-Isopropylmalate => (2R,3S)-3-Isopropylmalate. alpha-Isopropylmalate <=> 2-Isopropylmaleate + H2O (R03968, EC 4.2.1.33). Catalysed by 3-isopropylmalate/(R)-2-methylmalate dehydratase large subunit: leuC (BAR1_00315); 3-isopropylmalate/(R)-2-methylmalate dehydratase small subunit: leuD (BAR1_00320). Then: (2R,3S)-3-Isopropylmalate <=> 2-Isopropylmaleate + H2O (R04001, EC 4.2.1.33). Catalysed by 3-isopropylmalate/(R)-2-methylmalate dehydratase large subunit: leuC; 3-isopropylmalate/(R)-2-methylmalate dehydratase small subunit: leuD.
Step 3: (2R,3S)-3-Isopropylmalate <=> 4-Methyl-2-oxopentanoate. (2R,3S)-3-Isopropylmalate + NAD+ <=> (2S)-2-Isopropyl-3-oxosuccinate + NADH + H+ (R04426, EC 1.1.1.85). Catalysed by 3-isopropylmalate dehydrogenase: leuB (BAR1_00345). Then: 4-Methyl-2-oxopentanoate + CO2 <=> (2S)-2-Isopropyl-3-oxosuccinate (R01652). Non-enzymatic.

Fatty acid biosynthesis, initiation (module M00082, complete in this genome):
Step 1: Acetyl-CoA <=> Malonyl-CoA. ATP + Acetyl-CoA + HCO3- <=> ADP + Orthophosphate + Malonyl-CoA (R00742, EC 6.4.1.2). Catalysed by acetyl-CoA carboxylase, biotin carboxylase subunit: accC (BAR1_04230); acetyl-CoA carboxylase carboxyl transferase subunit alpha: BAR1_02095; acetyl-CoA carboxylase carboxyl transferase subunit beta: BAR1_16650; acetyl-CoA carboxylase biotin carboxyl carrier protein: accB (BAR1_04235).
Step 2: Malonyl-CoA <=> Malonyl-[acyl-carrier protein]. Malonyl-CoA + Acyl-carrier protein <=> CoA + Malonyl-[acyl-carrier protein] (R01626, EC 2.3.1.39). Catalysed by [acyl-carrier-protein] S-malonyltransferase: fabD (BAR1_06330), BAR1_08935.
Step 3: From the substrate of step 1: Acetyl-CoA <=> Acetyl-[acyl-carrier protein]. Reaction R01624.
Step 4: Acetyl-[acyl-carrier protein] + Malonyl-[acyl-carrier protein] <=> Acetoacetyl-[acp]. Reaction R04355 (BAR1_03285, fabF), as in step 1 of module M00083.
- Alternative to steps 3-4: Acetyl-CoA + Malonyl-[acyl-carrier protein] <=> Acetoacetyl-[acp]. Acetyl-CoA + Malonyl-[acyl-carrier protein] <=> Acetoacetyl-[acp] + CoA + CO2 (R10707, EC 2.3.1.180). Catalysed by 3-oxoacyl-[acyl-carrier-protein] synthase III: BAR1_09555.

dTDP-L-Rha biosynthesis, Glc-1P => dTDP-L-Rha (module M00793, complete in this genome):
Step 1: D-Glucose 1-phosphate <=> dTDP-glucose. dTTP + D-Glucose 1-phosphate <=> Diphosphate + dTDP-glucose (R02328, EC 2.7.7.24). Catalysed by glucose-1-phosphate thymidylyltransferase: rfbA (BAR1_11885).
Step 2: dTDP-glucose <=> dTDP-4-oxo-6-deoxy-D-glucose. dTDP-glucose <=> dTDP-4-oxo-6-deoxy-D-glucose + H2O (R06513, EC 4.2.1.46). Catalysed by dTDP-glucose 4,6-dehydratase: rfbB (BAR1_11875).
Step 3: dTDP-4-oxo-6-deoxy-D-glucose <=> dTDP-4-dehydro-beta-L-rhamnose (R06514, EC 5.1.3.13). Catalysed by dTDP-4-dehydrorhamnose 3,5-epimerase: rfbC (BAR1_07100), rfbC (BAR1_11870).
Step 4: dTDP-4-dehydro-beta-L-rhamnose <=> dTDP-L-rhamnose. dTDP-L-rhamnose + NADP+ <=> dTDP-4-dehydro-beta-L-rhamnose + NADPH + H+ (R02777, EC 1.1.1.133). Catalysed by dTDP-4-dehydrorhamnose reductase: rfbD (BAR1_11880).

Lipoic acid biosynthesis, plants and bacteria, octanoyl-ACP => dihydrolipoyl-E2/H (module M00881, complete in this genome):
Step 1: Octanoyl-[acp] <=> [Lipoyl-carrier protein E2]-N6-octanoyl-L-lysine. Octanoyl-[acp] + Lipoyl-carrier protein E2 <=> [Lipoyl-carrier protein E2]-N6-octanoyl-L-lysine + Acyl-carrier protein (R12427, EC 2.3.1.181). Catalysed by lipoyl(octanoyl) transferase: lipB (BAR1_13970).
Step 2: [Lipoyl-carrier protein E2]-N6-octanoyl-L-lysine <=> Enzyme N6-(dihydrolipoyl)lysine. [Lipoyl-carrier protein E2]-N6-octanoyl-L-lysine + [Fe-S] cluster scaffold protein carrying a [4Fe-4S]2+ cluster + 2 S-Adenosyl-L-methionine + 2 Reduced [2Fe-2S] ferredoxin + 8 H+ <=> Enzyme N6-(dihydrolipoyl)lysine + [Fe-S] cluster scaffold protein + 2 Hydrogen sulfide + 4 Fe2+ + 2 L-Methionine + 2 5'-Deoxyadenosine + 2 Oxidized [2Fe-2S] ferredoxin (R12423, EC 2.8.1.8). Catalysed by lipoyl synthase: lipA (BAR1_08250).
Step 3: From the substrate of step 1: Octanoyl-[acp] <=> [Glycine cleavage system H]-N6-octanoyl-L-lysine. Octanoyl-[acp] + Glycine cleavage system H <=> [Glycine cleavage system H]-N6-octanoyl-L-lysine + Acyl-carrier protein (R12428, EC 2.3.1.181). Catalysed by lipoyl(octanoyl) transferase: lipB.
Step 4: [Glycine cleavage system H]-N6-octanoyl-L-lysine <=> Dihydrolipoylprotein. [Glycine cleavage system H]-N6-octanoyl-L-lysine + [Fe-S] cluster scaffold protein carrying a [4Fe-4S]2+ cluster + 2 S-Adenosyl-L-methionine + 2 Reduced [2Fe-2S] ferredoxin + 8 H+ <=> Dihydrolipoylprotein + [Fe-S] cluster scaffold protein + 2 Hydrogen sulfide + 4 Fe2+ + 2 L-Methionine + 2 5'-Deoxyadenosine + 2 Oxidized [2Fe-2S] ferredoxin (R12424, EC 2.8.1.8). Catalysed by lipoyl synthase: lipA.

UDP-L-FucNAc biosynthesis, UDP-GlcNAc => UDP-L-FucNAc (module M00923, complete in this genome):
Step 1: UDP-N-acetyl-alpha-D-glucosamine <=> UDP-2-acetamido-2,6-dideoxy-beta-L-arabino-hexos-4-ulose. UDP-N-acetyl-alpha-D-glucosamine <=> UDP-2-acetamido-2,6-dideoxy-beta-L-arabino-hexos-4-ulose + H2O (R09697, EC 4.2.1.115). Catalysed by UDP-N-acetylglucosamine 4,6-dehydratase: BAR1_15455.
Step 2: UDP-2-acetamido-2,6-dideoxy-beta-L-arabino-hexos-4-ulose <=> UDP-2-acetamido-2,6-dideoxy-beta-L-lyxo-4-hexulose (R12553, EC 1.1.1.367). Catalysed by UDP-2-acetamido-2,6-beta-L-arabino-hexul-4-ose reductase: BAR1_15460.
Step 3: UDP-2-acetamido-2,6-dideoxy-beta-L-lyxo-4-hexulose <=> UDP-2-acetamido-2,6-dideoxy-beta-L-talose. UDP-2-acetamido-2,6-dideoxy-beta-L-lyxo-4-hexulose + NADPH + H+ <=> UDP-2-acetamido-2,6-dideoxy-beta-L-talose + NADP+ (R12552, EC 1.1.1.367). Catalysed by UDP-2-acetamido-2,6-beta-L-arabino-hexul-4-ose reductase: BAR1_15460.
Step 4: UDP-2-acetamido-2,6-dideoxy-beta-L-talose <=> UDP-N-acetyl-beta-L-fucosamine (R10676, EC 5.1.3.28). Catalysed by UDP-N-acetyl-L-fucosamine synthase: BAR1_15465.

Guanine ribonucleotide degradation, GMP => Urate (module M00959, complete in this genome):
Step 1: GMP <=> Guanosine. GMP + H2O <=> Guanosine + Orthophosphate (R01227, EC 3.1.3.5). Catalysed by 5'/3'-nucleotidase: surE.
Step 2: Guanosine <=> Guanine. Guanosine + Orthophosphate <=> Guanine + alpha-D-Ribose 1-phosphate (R02147, EC 2.4.2.1). Catalysed by purine-nucleoside phosphorylase: deoD; purine-nucleoside/S-methyl-5'-thioadenosine phosphorylase / adenosine deaminase: pgeF.
Step 3: Guanine <=> Xanthine. Guanine + H2O <=> Xanthine + Ammonia (R01676, EC 3.5.4.3). Catalysed by guanine deaminase: guaD (BAR1_11290).
Step 4: Xanthine <=> Urate. Reaction R02103 (xdhA, xdhB), as in step 7 of module M00958.

Serine biosynthesis, glycerate-3P => serine (module M00020, complete in this genome):
Step 1: 3-Phospho-D-glycerate <=> 3-Phosphonooxypyruvate. 3-Phospho-D-glycerate + NAD+ <=> 3-Phosphonooxypyruvate + NADH + H+ (R01513, EC 1.1.1.95). Catalysed by D-3-phosphoglycerate dehydrogenase / 2-oxoglutarate reductase: BAR1_00160.
Step 2: 3-Phosphonooxypyruvate <=> O-Phospho-L-serine. O-Phospho-L-serine + 2-Oxoglutarate <=> 3-Phosphonooxypyruvate + L-Glutamate (R04173, EC 2.6.1.52). Catalysed by phosphoserine aminotransferase: BAR1_00165.
Step 3: O-Phospho-L-serine <=> L-Serine. O-Phospho-L-serine + H2O <=> L-Serine + Orthophosphate (R00582, EC 3.1.3.3). Catalysed by phosphoserine phosphatase: serB (BAR1_00170).

Proline biosynthesis, glutamate => proline (module M00015, complete in this genome):
Step 1: L-Glutamate <=> L-Glutamyl 5-phosphate. ATP + L-Glutamate <=> ADP + L-Glutamyl 5-phosphate (R00239, EC 2.7.2.11). Catalysed by glutamate 5-kinase: BAR1_07790.
Step 2: L-Glutamyl 5-phosphate <=> L-Glutamate 5-semialdehyde. L-Glutamate 5-semialdehyde + Orthophosphate + NADP+ <=> L-Glutamyl 5-phosphate + NADPH + H+ (R03313, EC 1.2.1.41). Catalysed by glutamate-5-semialdehyde dehydrogenase: BAR1_07795.
Step 3: L-Glutamate 5-semialdehyde <=> (S)-1-Pyrroline-5-carboxylate. L-Glutamate 5-semialdehyde <=> (S)-1-Pyrroline-5-carboxylate + H2O (R03314). Non-enzymatic.
Step 4: (S)-1-Pyrroline-5-carboxylate <=> L-Proline. L-Proline + NADP+ <=> (S)-1-Pyrroline-5-carboxylate + NADPH + H+ (R01251, EC 1.5.1.2). Catalysed by pyrroline-5-carboxylate reductase: BAR1_13425.

Betaine biosynthesis, choline => betaine (module M00555, complete in this genome):
Step 1: Choline <=> Betaine aldehyde. Choline + Acceptor <=> Betaine aldehyde + Reduced acceptor (R01025, EC 1.1.99.1). Catalysed by choline dehydrogenase: BAR1_06910, betA (BAR1_11160).
Step 2: Betaine aldehyde <=> Betaine. Betaine aldehyde + NAD+ + H2O <=> Betaine + NADH + 2 H+ (R02565, EC 1.2.1.8). Catalysed by betaine-aldehyde dehydrogenase: BAR1_11165. Alternatively: Betaine aldehyde + NADP+ + H2O <=> Betaine + NADPH + 2 H+ (R02566, EC 1.2.1.8). Catalysed by betaine-aldehyde dehydrogenase: BAR1_11165.

Phosphatidylcholine (PC) biosynthesis, PE => PC (module M00091, complete in this genome):
Step 1: Phosphatidylethanolamine <=> Phosphatidyl-N-methylethanolamine. S-Adenosyl-L-methionine + Phosphatidylethanolamine <=> S-Adenosyl-L-homocysteine + Phosphatidyl-N-methylethanolamine (R02056, EC 2.1.1.17). Catalysed by phosphatidylethanolamine/phosphatidyl-N-methylethanolamine N-methyltransferase: BAR1_07265.
Step 2: Phosphatidyl-N-methylethanolamine <=> Phosphatidyl-N-dimethylethanolamine. S-Adenosyl-L-methionine + Phosphatidyl-N-methylethanolamine <=> S-Adenosyl-L-homocysteine + Phosphatidyl-N-dimethylethanolamine (R03424, EC 2.1.1.71). Catalysed by phosphatidylethanolamine/phosphatidyl-N-methylethanolamine N-methyltransferase: BAR1_07265.
Step 3: Phosphatidyl-N-dimethylethanolamine <=> Phosphatidylcholine. S-Adenosyl-L-methionine + Phosphatidyl-N-dimethylethanolamine <=> S-Adenosyl-L-homocysteine + Phosphatidylcholine (R01320, EC 2.1.1.71). Catalysed by phosphatidylethanolamine/phosphatidyl-N-methylethanolamine N-methyltransferase: BAR1_07265.

Arginine biosynthesis, ornithine => arginine (module M00844, complete in this genome):
Step 1: Carbamoyl phosphate + L-Ornithine <=> L-Citrulline. Carbamoyl phosphate + L-Ornithine <=> Orthophosphate + L-Citrulline (R01398, EC 2.1.3.3). Catalysed by ornithine carbamoyltransferase: argF (BAR1_03015).
